# Cardiolipin Biosynthesis CL(20:5(5Z,8Z,11Z,14Z,17Z)/20:3(11Z,14Z,17Z)/20:5(5Z,8Z,11Z,14Z,17Z)/18:1(9Z)) (SMP0249099)

Organism: Homo sapiens
Category: Metabolite Pathway / Metabolic

## Reactions among these elements
1. Dihydroxyacetone phosphate + NADH => Glycerol 3-phosphate + NAD; catalyst: Glycerol-3-phosphate dehydrogenase [NAD(+)], cytoplasmic (GPD1)
2. Eicosapentaenoyl-CoA + Glycerol 3-phosphate => Coenzyme A + LysoPA(20:5(5Z,8Z,11Z,14Z,17Z)/0:0); catalyst: Glycerol-3-phosphate acyltransferase (GPAM)

## Proteins
Glycerol-3-phosphate dehydrogenase [NAD(+)], cytoplasmic (GPD1, P21695); 1-Acyl-sn-glycerol-3-phosphate acyltransferase epsilon (AGPAT5, Q9NUQ2); Phosphatidate cytidylyltransferase 2 (CDS2, O95674); CDP-diacylglycerol--glycerol-3-phosphate 3-phosphatidyltransferase, mitochondrial (PGS1, Q32NB8); Phosphatidylglycerophosphatase and protein-tyrosine phosphatase 1 (PTPMT1, Q8WUK0); Cardiolipin synthase (CRLS1, Q9UJA2); Glycerol-3-phosphate acyltransferase

## Genes in the diagram
GPAM

## Metabolites
Coenzyme A; Cytidine monophosphate; Cytidine triphosphate; Dihydroxyacetone phosphate; Eicosapentaenoyl-CoA; Eicosatrienoyl-CoA; Glycerol 3-phosphate; Hydrogen Ion; LysoPA(20:5(5Z,8Z,11Z,14Z,17Z)/0:0); NAD; NADH; PG(16:0/16:0); Phosphate; Pyrophosphate; Water

## Summary
Cardiolipin (CL) is an important component of the inner mitochondrial membrane where it constitutes about 20% of the total lipid composition. It is essential for the optimal function of numerous enzymes that are involved in mitochondrial energy metabolism (Wikipedia). Cardiolipin biosynthesis occurs mainly in the mitochondria, but there also exists an alternative synthesis route for CDP-diacylglycerol that takes place in the endoplasmic reticulum. This second route may supplement this pathway. All membrane-localized enzymes are coloured dark green in the image. First, dihydroxyacetone phosphate (or glycerone phosphate) from glycolysis is used by the cytosolic enzyme glycerol-3-phosphate dehydrogenase [NAD(+)] to synthesize sn-glycerol 3-phosphate. Second, the mitochondrial outer membrane enzyme glycerol-3-phosphate acyltransferase esterifies an acyl-group to the sn-1 position of sn-glycerol 3-phosphate to form 1-acyl-sn-glycerol 3-phosphate (lysophosphatidic acid or LPA). Third, the enzyme 1-acyl-sn-glycerol-3-phosphate acyltransferase converts LPA into phosphatidic acid (PA or 1,2-diacyl-sn-glycerol 3-phosphate) by esterifying an acyl-group to the sn-2 position of the glycerol backbone. PA is then transferred to the inner mitochondrial membrane to continue cardiolipin synthesis. Fourth, magnesium-dependent phosphatidate cytidylyltransferase catalyzes the conversion of PA into CDP-diacylglycerol. Fifth, CDP-diacylglycerol--glycerol-3-phosphate 3-phosphatidyltransferase synthesizes phosphatidylglycerophosphate (PGP). Sixth, phosphatidylglycerophosphatase and protein-tyrosine phosphatase dephosphorylates PGP to form phosphatidylglycerol (PG). Last, cardiolipin synthase catalyzes the synthesis of cardiolipin by transferring a phosphatidyl group from a second CDP-diacylglycerol to PG. It requires a divalent metal cation cofactor.

## References
PMID 16678169, PMID 21173190, PMID 22409430, PMID 16460752, PMID 24549054, PMID 7772607, PMID 14702039, PMID 17974005